One subsystem of 490.6 (emmamglass/PATHGENN), a genome-scale metabolic model of Neisseria sicca: 4 reactions and 6 genes.
The model file names no subsystems; reactions are grouped by the subsystem or pathway that their identifiers have in BiGG, VMH, KEGG or MetaCyc, so a group may be only a fragment of its pathway.
Identifiers like xba:C7S18_18470 are KEGG genes, often of other species, which seem to stand in for this genome's matching genes.

reaction | equation | compartment | EC | gene rule | PMID
Dienelactone Hydrolase | 2-Chloro-5-methyl-cis-dienelactone + H2O ⇌ 2-Chloro-5-methylmaleylacetate + H+ | cytosol | 3.1.1.45 | xba:C7S18_18470 or lug:FPZ22_12545 or llu:AKJ09_01258 | -
Dienelactone Hydrolase | 3-Chloro-2-methylmaleylacetate + H+ → 3-Chloro-2-methyldienelactone + H2O | cytosol | 3.1.1.45 | xba:C7S18_18470 or lug:FPZ22_12545 or llu:AKJ09_01258 | -
Toluene,NADPH:oxogen oxidoreductase (2-hydroxylating) | Toluol + NADPH + O2 + H+ → o-Cresol + H2O + NADP | cytosol | 1.14.13.7 | aql:BXU06_16840 or aql:BXU06_12775 or goq:ACH46_03545 | -
o-Cresol,NADPH:oxogen oxidoreductase (2-hydroxylating) | NADPH + O2 + H+ + o-Cresol → 3-Methylcatechol + H2O + NADP | cytosol | 1.14.13.7 | aql:BXU06_16840 or aql:BXU06_12775 or goq:ACH46_03545 | -

Subsystem: Toluene degradation